Pathway: Butanoate metabolism - Variovorax paradoxus EPS
KEGG pathway vpe00650
Organism: Variovorax paradoxus EPS (Prokaryotes > Bacteria > Betaproteobacteria > Variovorax)
Projected from a reference pathway through KEGG orthologs, so not all of it need apply to this organism.
Class: Metabolism > Carbohydrate metabolism

## Ketone body biosynthesis, acetyl-CoA => acetoacetate/3-hydroxybutyrate/acetone (module M00088, partly present)
(1) Acetyl-CoA <=> Acetoacetyl-CoA. 2 Acetyl-CoA <=> CoA + Acetoacetyl-CoA (R00238, EC 2.3.1.9). Catalysed by acetyl-CoA C-acetyltransferase: Varpa_0733, Varpa_2110, Varpa_3867, Varpa_5373.
(2) Acetoacetyl-CoA + Acetyl-CoA => (S)-3-Hydroxy-3-methylglutaryl-CoA. Reaction R01978. No gene is listed for this step.
(3) (S)-3-Hydroxy-3-methylglutaryl-CoA => Acetoacetate + Acetyl-CoA. (S)-3-Hydroxy-3-methylglutaryl-CoA <=> Acetyl-CoA + Acetoacetate (R01360, EC 4.1.3.4). Catalysed by hydroxymethylglutaryl-CoA lyase: Varpa_0474, Varpa_1929, Varpa_2452, Varpa_5339.
(4) Acetoacetate <=> (R)-3-Hydroxybutanoate. (R)-3-Hydroxybutanoate + NAD+ <=> Acetoacetate + NADH + H+ (R01361, EC 1.1.1.30). Catalysed by 3-hydroxybutyrate dehydrogenase: Varpa_3338, Varpa_3666.
(5) From the product of step 3: Acetoacetate => Acetone. Acetoacetate <=> Acetone + CO2 (R01366, EC 4.1.1.4). Catalysed by acetoacetate decarboxylase: Varpa_3667.

## GABA (gamma-Aminobutyrate) shunt (module M00027, partly present)
(1) L-Glutamate => 4-Aminobutanoate. Reaction R00261. No gene is listed for this step.
(2) 4-Aminobutanoate <=> Succinate semialdehyde. 4-Aminobutanoate + Pyruvate <=> Succinate semialdehyde + L-Alanine (R10178, EC 2.6.1.96). Catalysed by 4-aminobutyrate---pyruvate transaminase: Varpa_0605.
(3) Succinate semialdehyde => Succinate. Succinate semialdehyde + NAD+ + H2O <=> Succinate + NADH + H+ (R00713, EC 1.2.1.16). Catalysed by succinate-semialdehyde dehydrogenase / glutarate-semialdehyde dehydrogenase: Varpa_0615, Varpa_4533. Alternatively: Succinate semialdehyde + NADP+ + H2O <=> Succinate + NADPH + H+ (R00714, EC 1.2.1.16, 1.2.1.79). Catalysed by succinate-semialdehyde dehydrogenase / glutarate-semialdehyde dehydrogenase: Varpa_0615, Varpa_4533.

## Further reactions
* Acetoacetate <=> Acetoacetyl-CoA. Succinyl-CoA + Acetoacetate <=> Succinate + Acetoacetyl-CoA (R00410, EC 2.8.3.5). Catalysed by 3-oxoacid CoA-transferase subunit A: Varpa_2380; 3-oxoacid CoA-transferase subunit B: Varpa_2381.
* Acetoacetate => Acetoacetyl-CoA. ATP + Acetoacetate + CoA <=> AMP + Diphosphate + Acetoacetyl-CoA (R01357, EC 6.2.1.16). Catalysed by acetoacetyl-CoA synthetase: Varpa_0122.
* Succinate <=> Fumarate. Quinone + Succinate <=> Hydroquinone + Fumarate (R02164, EC 1.3.5.1). Catalysed by succinate dehydrogenase flavoprotein subunit: Varpa_1572; succinate dehydrogenase iron-sulfur subunit: Varpa_1571; succinate dehydrogenase cytochrome b subunit: Varpa_1574; succinate dehydrogenase membrane anchor subunit: Varpa_1573.
* (R)-Malate <=> Pyruvate. (R)-Malate + NAD+ <=> Pyruvate + CO2 + NADH + H+ (R00215, EC 1.1.1.83). Catalysed by tartrate dehydrogenase/decarboxylase / D-malate dehydrogenase: Varpa_0614, Varpa_1963, Varpa_4346, Varpa_5965.
* Pyruvate => (S)-2-Acetolactate. (S)-2-Acetolactate + CO2 <=> 2 Pyruvate (R00226, EC 2.2.1.6). Catalysed by acetolactate synthase I/II/III large subunit: Varpa_0327, Varpa_2551, Varpa_3590, Varpa_3779, Varpa_3955; acetolactate synthase I/III small subunit: Varpa_2552.
* Diacetyl => (S)-Acetoin. Diacetyl + NADH + H+ <=> (S)-Acetoin + NAD+ (R09078, EC 1.1.1.304). Catalysed by meso-butanediol dehydrogenase / (S,S)-butanediol dehydrogenase / diacetyl reductase: Varpa_0693.
* (S)-Acetoin <=> (S,S)-Butane-2,3-diol. (S,S)-Butane-2,3-diol + NAD+ <=> (S)-Acetoin + NADH + H+ (R03707, EC 1.1.1.76). Catalysed by meso-butanediol dehydrogenase / (S,S)-butanediol dehydrogenase / diacetyl reductase: Varpa_0693.
* Pyruvate => Acetyl-CoA. 2 Reduced ferredoxin + Acetyl-CoA + CO2 + 2 H+ <=> 2 Oxidized ferredoxin + Pyruvate + CoA (R01196, EC 1.2.7.11). Catalysed by 2-oxoglutarate/2-oxoacid ferredoxin oxidoreductase subunit alpha: Varpa_2456; 2-oxoglutarate/2-oxoacid ferredoxin oxidoreductase subunit beta: Varpa_2457.
* Butanoyl-CoA => Crotonoyl-CoA. Butanoyl-CoA + FAD <=> FADH2 + Crotonoyl-CoA (R01175, EC 1.3.8.1). Catalysed by butyryl-CoA dehydrogenase: Varpa_5371.
* Crotonoyl-CoA => Butanoyl-CoA. Butanoyl-CoA + NAD+ <=> Crotonoyl-CoA + NADH + H+ (R01171, EC 1.3.1.44). Catalysed by enoyl-[acyl-carrier protein] reductase / trans-2-enoyl-CoA reductase (NAD+): Varpa_4699.
* Crotonoyl-CoA <=> (S)-3-Hydroxybutanoyl-CoA. (S)-3-Hydroxybutanoyl-CoA <=> Crotonoyl-CoA + H2O (R03026, EC 4.2.1.17). Catalysed by enoyl-CoA hydratase: Varpa_5252.
* (S)-3-Hydroxybutanoyl-CoA <=> Acetoacetyl-CoA. (S)-3-Hydroxybutanoyl-CoA + NAD+ <=> Acetoacetyl-CoA + NADH + H+ (R01975, EC 1.1.1.35). Catalysed by 3-hydroxyacyl-CoA dehydrogenase: Varpa_0837, Varpa_0880, Varpa_3186.
* (S)-3-Hydroxybutanoyl-CoA <=> Acetoacetyl-CoA. (S)-3-Hydroxybutanoyl-CoA + NADP+ <=> Acetoacetyl-CoA + NADPH + H+ (R01976, EC 1.1.1.157). Catalysed by 3-hydroxybutyryl-CoA dehydrogenase: Varpa_1642, Varpa_3295, Varpa_5624.
* (R)-3-Hydroxybutanoyl-CoA <=> Acetoacetyl-CoA. (R)-3-Hydroxybutanoyl-CoA + NADP+ <=> Acetoacetyl-CoA + NADPH + H+ (R01977, EC 1.1.1.36). Catalysed by acetoacetyl-CoA reductase: Varpa_0734, Varpa_3856.
* (R)-3-Hydroxybutanoyl-CoA <=> Crotonoyl-CoA. (R)-3-Hydroxybutanoyl-CoA <=> Crotonoyl-CoA + H2O (R03027, EC 4.2.1.55). Catalysed by 3-hydroxybutyryl-CoA dehydratase: Varpa_3642.
* (R)-3-Hydroxybutanoyl-CoA <=> Poly-beta-hydroxybutyrate. n (R)-3-Hydroxybutanoyl-CoA <=> Poly-beta-hydroxybutyrate + n CoA (R04254, EC 2.3.1.304). Catalysed by poly[(R)-3-hydroxyalkanoate] polymerase subunit PhaC: Varpa_3868, Varpa_5317.
* Poly-beta-hydroxybutyrate <=> (R)-3-((R)-3-Hydroxybutanoyloxy)butanoate. Poly-beta-hydroxybutyrate + H2O <=> Poly[(R)-3-hydroxybutanoate]x + (R)-3-((R)-3-Hydroxybutanoyloxy)butanoate (R05118, EC 3.1.1.75). Catalysed by poly(3-hydroxybutyrate) depolymerase: Varpa_1838, Varpa_3753.
* 4-Hydroxybutanoic acid <=> Succinate semialdehyde. 4-Hydroxybutanoic acid + NAD+ <=> Succinate semialdehyde + NADH + H+ (R01644, EC 1.1.1.61). Catalysed by 4-hydroxybutyrate dehydrogenase: Varpa_3110.
* Vinylacetyl-CoA <=> Crotonoyl-CoA (R03031, EC 5.3.3.3). Catalysed by 4-hydroxybutyryl-CoA dehydratase / vinylacetyl-CoA-Delta-isomerase: Varpa_3723.
* 4-Hydroxybutyryl-CoA <=> Crotonoyl-CoA. 4-Hydroxybutyryl-CoA <=> Crotonoyl-CoA + H2O (R10782, EC 4.2.1.120). Catalysed by 4-hydroxybutyryl-CoA dehydratase / vinylacetyl-CoA-Delta-isomerase: Varpa_3723.
* meso-2,3-Butanediol <=> (R)-Acetoin. meso-2,3-Butanediol + NAD+ <=> (R)-Acetoin + NADH + H+ (R10505, EC 1.1.1.-). Catalysed by meso-butanediol dehydrogenase / (S,S)-butanediol dehydrogenase / diacetyl reductase: Varpa_0693.

## Compounds on the reference map, across all species
Pyruvate; Acetyl-CoA; L-Glutamate; 2-Oxoglutarate; Succinate; Succinyl-CoA; Fumarate; Methanol; Butanoyl-CoA; Acetoacetate; Acetone; Succinate semialdehyde; Butanoic acid; Acetoacetyl-CoA; 4-Aminobutanoate; (S)-3-Hydroxy-3-methylglutaryl-CoA; (R)-Malate; Diacetyl; (R)-Acetoin; Crotonoyl-CoA; 4-Hydroxybutanoic acid; (R)-3-Hydroxybutanoate; (S)-3-Hydroxybutanoyl-CoA; Maleic acid; Butanal; (S)-Acetoin; Propan-2-ol; Vinylacetyl-CoA; Glutaconyl-1-CoA; Butanoylphosphate; 2-Hydroxyglutarate; (R,R)-Butane-2,3-diol; (S,S)-Butane-2,3-diol; 2-Hydroxyglutaryl-CoA; (R)-3-Hydroxybutanoyl-CoA; (R)-3-((R)-3-Hydroxybutanoyloxy)butanoate; (S)-2-Acetolactate; 1-Butanol; Poly-beta-hydroxybutyrate; 3-Butynoate; 3-Butyn-1-al; 3-Butyn-1-ol; 4-Hydroxybutyryl-CoA; Methyl acetate; meso-2,3-Butanediol; Propane; Butane

## Related pathways
* Glycolysis / Gluconeogenesis; Citrate cycle (TCA cycle); Alanine, aspartate and glutamate metabolism; Arginine and proline metabolism; Pyruvate metabolism; Vitamin B6 metabolism
